Organism: Homo sapiens
Category: Metabolic

Description:
A triglyceride (TG, triacylglycerol, TAG, or triacylglyceride) is an ester derived from glycerol and three fatty acids. Triglycerides are the main constituents of body fat in humans and other animals, as well as vegetable fat. They are also present in the blood to enable the bidirectional transference of adipose fat and blood glucose from the liver, and are a major component of human skin oils. (Wikipedia) De novo biosynthesis of triglycerides is also known as the phosphatidic acid pathway, and it is mainly associated with the liver and adipose tissue. All membrane-localized enzymes are coloured dark green in the image. First, dihydroxyacetone phosphate (or glycerone phosphate) from glycolysis is used by the cytosolic enzyme glycerol-3-phosphate dehydrogenase [NAD(+)] to synthesize sn-glycerol 3-phosphate. Second, the mitochondrial outer membrane enzyme glycerol-3-phosphate acyltransferase esterifies an acyl-group to the sn-1 position of sn-glycerol 3-phosphate to form 1-acyl-sn-glycerol 3-phosphate (lysophosphatidic acid or LPA). The next three steps are localized to the endoplasmic reticulum membrane. The enzyme 1-acyl-sn-glycerol-3-phosphate acyltransferase converts LPA into phosphatidic acid (1,2-diacyl-sn-glycerol 3-phosphate) by esterifying an acyl-group to the sn-2 position of the glycerol backbone. Next, magnesium-dependent phosphatidate phosphatase catalyzes the conversion of phosphatidic acid into diacylglycerol. Last, the enzyme diacylglycerol O-acyltransferase synthesizes triacylglycerol from diacylglycerol and a fatty acyl-CoA.

Steps:
1. NADH + Dihydroxyacetone phosphate + Hydrogen Ion => NAD + Glycerol 3-phosphate; enzyme: Glycerol-3-phosphate dehydrogenase [NAD(+)], cytoplasmic (GPD1)
2. Octanoyl-CoA + Glycerol 3-phosphate => Coenzyme A + LPA(8:0/0:0); enzyme: Glycerol-3-phosphate acyltransferase 1, mitochondrial (GPAM)
3. LPA(8:0/0:0) + Stearoyl-CoA => Coenzyme A + PA(8:0/18:0); enzyme: 1-acyl-sn-glycerol-3-phosphate acyltransferase alpha (AGPAT1)
4. Water + PA(8:0/18:0) => DG(8:0/18:0/0:0) + Phosphate; enzyme: Phosphatidate phosphatase LPIN1 (LPIN1)
5. Eicosanoyl-CoA + DG(8:0/18:0/0:0) => Coenzyme A + TG(8:0/18:0/20:0); enzyme: Diacylglycerol O-acyltransferase 1 (DGAT1)

Linked pathways:
Glycolysis via Dihydroxyacetone phosphate

Proteins:
1-acyl-sn-glycerol-3-phosphate acyltransferase alpha (AGPAT1, Q99943); Diacylglycerol O-acyltransferase 1 (DGAT1, O75907); Glycerol-3-phosphate acyltransferase 1, mitochondrial (GPAM, Q9HCL2); Glycerol-3-phosphate dehydrogenase [NAD(+)], cytoplasmic (GPD1, P21695); Phosphatidate phosphatase LPIN1 (LPIN1, Q14693)

Metabolites:
Coenzyme A; DG(8:0/18:0/0:0); Dihydroxyacetone phosphate; Eicosanoyl-CoA; Glycerol 3-phosphate; Hydrogen Ion; LPA(8:0/0:0); NAD; NADH; Octanoyl-CoA; PA(8:0/18:0); Phosphate; Stearoyl-CoA; TG(8:0/18:0/20:0); Water

References:
PMID 18238778, PMID 21873652, PMID 16214399, PMID 8944226, PMID 24549054, PMID 7772607, PMID 14702039, PMID 17974005

Pathway: De Novo Triacylglycerol Biosynthesis TG(8:0/18:0/20:0) (SMP0026702, PW027577)